Aminosugar metabolism in Rothia mucilaginosa DY-18
Subsystem of AGORA 1.03 Rothia mucilaginosa DY-18, a genome-scale metabolic model of Rothia mucilaginosa DY-18. It holds 8 reactions and 7 genes.

- N-acetyl-D-mannosamine + H2O + Phosphoenolpyruvate → N-acetylneuraminate + phosphate in the cytosol. N-acetylneuraminate synthase, encoded by g.2950.peg.125.
- N-acetylneuraminate + CTP → CMP-N-acetyl-beta-neuraminate(2-) + Diphosphate in the cytosol. CMP Sialic Acid Synthase, encoded by g.2950.peg.999.
- D-Fructose 6-phosphate + L-glutamine → D-Glucosamine 6-phosphate + L-glutamate(1-) in the cytosol. Glutamine-Fructose-6-Phosphate Transaminase (EC 2.6.1.16), encoded by 680646.3.peg.446.
- N-Acetyl-D-glucosamine 1-phosphate + H+ + UTP → Diphosphate + UDP-N-acetyl-alpha-D-glucosamine(2-) in the cytosol. UDP-N-Acetylglucosamine Diphosphorylase (EC 2.7.7.23), encoded by 680646.3.peg.1380.
- UDP-N-acetyl-alpha-D-glucosamine(2-) ⇌ UDP-N-acetyl-D-galactosamine(2-) in the cytosol. UDP-N-Acetylglucosamine 4-Epimerase (EC 5.1.3.2, 5.1.3.7), encoded by g.2950.peg.1122.
- (R)-3-Hydroxytetradecanoyl-[acyl-carrier protein] + UDP-N-acetyl-alpha-D-glucosamine(2-) ⇌ acyl carrier protein + UDP-3-O-(3-hydroxytetradecanoyl)-N-acetylglucosamine in the cytosol. UDP-N-acetylglucosamine acyltransferase (EC 2.3.1.129), encoded by unknown gene.
- Phosphoenolpyruvate + UDP-N-acetyl-alpha-D-glucosamine(2-) ⇌ phosphate + UDP-N-acetyl-3-O-(1-carboxyvinyl)-D-glucosamine in the cytosol. UDP-N-acetylglucosamine 1-carboxyvinyltransferase (EC 2.5.1.7), encoded by g.2950.peg.1364.
- UDP-D-galactose(2-) → UDP-D-galacto-1,4-furanose in the cytosol. UDPgalactopyranose mutase (EC 5.4.99.9), encoded by g.2950.peg.1305.